2702.452 (emmamglass/bacterialvaginosis_interactions), a genome-scale metabolic model of Gardnerella vaginalis: subsystems with one or two reactions
The model file names no subsystems; reactions are grouped by the subsystem or pathway that their identifiers have in BiGG, VMH, KEGG or MetaCyc, so a group may be only a fragment of its pathway.
Identifiers like gvg:HMPREF0421_20564 are KEGG genes, often of other species, which seem to stand in for this genome's matching genes.

Citrate cycle (TCA cycle)
- Succinate + Q <=> Fumarate + QH2 in the cytosol. Complex_II (EC 1.3.5.1), encoded by gvg:HMPREF0421_20564 or gvh:HMPREF9231_0611.
- L-Malate <=> H2O + Fumarate in the cytosol. Fumarate Hydratase (EC 4.2.1.2), encoded by ccv:CCV52592_0433.

Pentose and glucuronate interconversions
- 2-Dehydro-3-deoxy-D-xylonate <=> Pyruvate + Glycolaldehyde in the cytosol. 2-Dehydro-3-Deoxy-D-Pentonate Glycolaldehyde-Lyase (Pyruvate-Forming) (EC 4.1.2.28), encoded by gvh:HMPREF9231_0874 or est:DN752_12410.
- UTP + Glucose-1-phosphate <=> PPi + UDP-glucose in the cytosol. GALU (EC 2.7.7.9), encoded by gvh:HMPREF9231_0746.

Butirosin and neomycin biosynthesis
- FMN + NADPH + H+ <=> FMNH2 + NADP in the cytosol. FMN reductase (EC 1.5.1.-, 1.5.1.29, 1.5.1.38), encoded by gvh:HMPREF9231_0112.

Sulfur metabolism
- Alkanesulfonate + O2 + FMNH2 <=> Sulfite + RCHO + H2O + FMN in the cytosol. alkanesulfonate, reduced-FMN:oxygen oxidoreductase (EC 1.14.14.5), encoded by pam:PANA_1376.
- 3-phosphoadenylylsulfate + trdrd <=> Adenosine 3-5-bisphosphate + H+ + Sulfite + trdox in the cytosol. Adenosine 3',5'-Bisphosphate,Sulfite:Oxidized-Thioredoxin Oxidoreductase (3'-Phosphoadenosine-5'-Phosphosulfate -Forming) (EC 1.8.4.8), no gene assigned.

Glycosphingolipid biosynthesis - ganglio series
- GM2 + H2O <=> N-Acetyl-beta-D-galactosamine + GM3 in the cytosol. N-Acetyl-D-galactosaminyl-(N-acetylneuraminyl)-D-galactosyl-D- glucosylceramide N-acetylhexosaminohydrolase (EC 3.2.1.52), encoded by vig:BKP57_05100 or gdj:Gdia_1396.

Tryptophan metabolism
- Serotonin + Acetyl-CoA => N-Acetylserotonin + CoA + H+ in the cytosol. Acetyl-CoA:aralkylamine N-acetyltransferase (EC 2.3.1.87), encoded by sff:FOB90_08355.
- Indole-3-acetamide + H2O => Indoleacetate + NH3 in the cytosol. Indole Acetamide Hydrolase (EC 3.5.1.4), encoded by lagg:B0E33_10030 or vei:Veis_0353.

Chloroalkane and chloroalkene degradation
- cis-3-Chloro-2-propene-1-ol + NAD <=> cis-3-Chloroallyl aldehyde + NADH + H+ in the cytosol. cis-3-Chloro-2-propene-1-ol:NAD+ oxidoreductase (EC 1.1.1.1), encoded by gvg:HMPREF0421_20841 or gvh:HMPREF9231_0240.
- Ethyne + H2O + ATP + H+ + Reducedferredoxin <=> Ethylene + ADP + Phosphate + Oxidizedferredoxin in the cytosol. Reduced Ferredoxin:Acetylene Oxidoreductase (Atp-Hydrolysing) (EC 1.18.6.1), encoded by cyp:PCC8801_1785 or mmob:F6R98_04795.

Naphthalene degradation
- (2-Naphthyl)methanol + NAD <=> 2-Naphthaldehyde + NADH + H+ in the cytosol. Alcohol:Nad+ Oxidoreductase (EC 1.1.1.1), encoded by gvg:HMPREF0421_20841 or gvh:HMPREF9231_0240.
- 1-Naphthalenemethanol + NAD <=> 1-Naphthaldehyde + NADH + H+ in the cytosol. 1-Hydroxymethylnaphthalene:Nad+ Oxidoreductase (EC 1.1.1.1), encoded by gvg:HMPREF0421_20841 or gvh:HMPREF9231_0240.

Fatty Acid Degradation
- 1-Alcohol + NAD <=> NADH + H+ + RCHO in the cytosol. primary_alcohol:NAD+ oxidoreductase (EC 1.1.1.1, 1.1.1.71), encoded by gvg:HMPREF0421_20841 or gvh:HMPREF9231_0240.
- 2 Acetyl-CoA <=> Acetoacetyl-CoA + CoA in the cytosol. Acetyl-Coa C-Acyltransferase, Putative / 3-Ketoacyl-Coa Thiolase, Putative (EC 2.3.1.9), encoded by gvh:HMPREF9231_0432.

Retinol metabolism
- Retinol + NAD <=> Retinal + NADH + H+ in the cytosol. Retinol Dehydrogenase (EC 1.1.1.1, 1.1.1.105), encoded by gvg:HMPREF0421_20841.

enterobacterial common antigen biosynthesis
- UDP-N-acetylglucosamine + Undecaprenylphosphate <=> Undecaprenyl diphospho N-acetyl-glucosamine + UMP in the cytosol. Udp-N-Acetyl-D-Glucosamine:Undecaprenyl-Phosphate N-Acetyl-D-Glucosamine Phosphotransferase (EC 2.7.8.33), encoded by gvg:HMPREF0421_20944.

Inositol phosphate metabolism
- Inositol 1-phosphate + H2O => L-Inositol + Phosphate in the cytosol. 1D-myo-Inositol 1-phosphate phosphohydrolase (EC 3.1.3.25), encoded by gvg:HMPREF0421_20796.
- Inositol 4-phosphate + H2O => Phosphate + L-Inositol in the cytosol. 1D-myo-Inositol 4-phosphate phosphohydrolase (EC 3.1.3.25), encoded by gvg:HMPREF0421_20796.

Biotin metabolism
- BIOT + ATP => Biotinyl-5-AMP + PPi in the cytosol. Biotin:CoA ligase (AMP-forming) (EC 6.2.1.11, 6.3.4.10, 6.3.4.11), encoded by dga:DEGR_01000 or gvh:HMPREF9231_1192.
- Apo-[carboxylase] + Biotinyl-5-AMP <=> Holo-[carboxylase] + AMP + 2 H+ in the cytosol. Biotinyl-5'-AMP:apo-[carboxylase] ligase (AMP-forming) (EC 6.3.4.10, 6.3.4.11, 6.3.4.15), encoded by dga:DEGR_01000 or gvh:HMPREF9231_1192.

Butanoate metabolism
- Butanal + NAD + CoA <=> Butyryl-CoA + NADH + H+ in the cytosol. butanal dehydrogenase (EC 1.2.1.10, 1.2.1.57, 1.2.1.87), encoded by gvh:HMPREF9231_0240.
- 4-Oxobutanoate + NADH + H+ <=> 4-Hydroxybutanoate + NAD in the cytosol. 4-Hydroxybutanoate:NAD+ oxidoreductase (EC 1.1.1.61, 1.2.1.16), encoded by gvh:HMPREF9231_0570.

molybdenum cofactor biosynthesis
- Molybdate + 5'-O-{[({[(5aR,8R,9aR)-2-amino-4-oxo-6-sulfanyl-7-sulfido-3,5,5a,8,9a,10-hexahydro-4H-pyrano[3,2-g]pteridin-8-yl]methoxy}phosphinato)oxy]phosphinato}adenosine + H+ <=> Mo-molybdopterin + H2O + AMP in the cytosol. Adenylyl-Molybdopterin:Molybdate Molybdate Transferase (Amp-Forming) (EC 2.10.1.1), encoded by lxl:KDY119_02433 or aai:AARI_04680 or iva:Isova_2221.

Fatty acid elongation
- Acetyl-CoA + Butyryl-CoA <=> 3-Oxohexanoyl-CoA + CoA in the cytosol. Acetyl-Coa C-Acyltransferase, Putative / 3-Ketoacyl-Coa Thiolase, Putative (EC 2.3.1.16, 2.3.1.9), encoded by gvh:HMPREF9231_0432.

D-Alanine metabolism
- L-Alanine <=> D-Alanine in the cytosol. ALAR (EC 5.1.1.1), encoded by rrs:RoseRS_2559 or gvh:HMPREF9231_0659.
- ATP + 2 D-Alanine => Ala-Ala + ADP + Phosphate + H+ in the cytosol. ALAALAr (EC 6.3.2.4), encoded by gvh:HMPREF9231_1243.

Aminoacyl-tRNA biosynthesis
- Glu-tRNA(Gln) + H2O + ATP + L-Glutamine <=> Gln-tRNA(Gln) + ADP + Phosphate + L-Glutamate + H+ in the cytosol. Glu-Trna(Gln):L-Glutamine Amido-Ligase(Adp-Forming) (EC 6.3.5.7), encoded by gvg:HMPREF0421_20064 or gva:HMPREF0424_0106 or gvg:HMPREF0421_20065.
- Asn-tRNA(Asn) + ADP + Phosphate + L-Glutamate + 2 H+ <=> Asp-tRNA(Asn) + H2O + ATP + L-Glutamine in the cytosol. Asp-tRNA(Asn):L-glutamine amido-ligase (ADP-forming) (EC 6.3.5.6), encoded by gvg:HMPREF0421_20064 or gva:HMPREF0424_0106 or gvg:HMPREF0421_20065.

Glutathione metabolism
- R-S-Cysteinylglycine + H2O <=> R-S-Alanine + Glycine in the cytosol. Cytosol Aminopeptidase (EC 3.4.11.1, 3.4.11.2, 3.4.11.23), encoded by gvg:HMPREF0421_21190.
- Cys-Gly + H2O <=> L-Cysteine + Glycine in the cytosol. L-cysteinylglycine dipeptidase (EC 3.4.11.1, 3.4.11.2, 3.4.11.23), encoded by gvg:HMPREF0421_21190.

S-methyl-5'-thioadenosine degradation III
- 5-Methylthioadenosine + H2O + H+ <=> 5'-Deoxy-5'-methylthioinosine + NH3 in the cytosol. S-Methyl-5'-Thioadenosine Amidohydrolase (EC 3.5.4.31), encoded by gph:GEMMAAP_04015.

N-Glycan biosynthesis
- Dolichyl phosphate + H+ + GDP-mannose <=> Dolichyl phosphate D-mannose + GDP in the cytosol. GDPmannose:dolichyl-phosphate O-beta-D-mannosyltransferase (EC 2.4.1.83), encoded by dti:Desti_4859.

Steroid hormone biosynthesis
- Estrone 3-sulfate + H2O => Estrone + Sulfate + H+ in the cytosol. Estrone 3-sulfate sulfohydrolase (EC 3.1.6.1, 3.1.6.2), encoded by vir:X953_15095.

lactose degradation II
- 3-Ketolactose + H2O <=> 3-Keto-beta-D-galactose + beta-D-Glucose in the cytosol. 3-Ketolactose Hydrolase (EC 3.2.1.23), encoded by lrs:PX52LOC_03356.

Biosynthesis of ansamycins
- Aminofructose 6-phosphate + ribose-5-phosphate <=> Iminoerythrose 4-phosphate + Sedoheptulose7-phosphate in the cytosol. 1-deoxy-1-imino-D-erythrose 4-phosphate synthase (EC 2.2.1.1), encoded by apv:Apar_0129 or gva:HMPREF0424_0902.

Cyanoamino acid metabolism
- H2O + (R)-Prunasin <=> Mandelonitrile + ALPHA-D-GLUCOSE in the cytosol. (R)-Prunasin beta-D-glucohydrolase (EC 3.2.1.118), encoded by now:GBF35_11770.
- (R)-Prunasin + ALPHA-D-GLUCOSE <=> (R)-Amygdalin + H2O in the cytosol. amygdalin beta-glucosidase (EC 3.2.1.117), encoded by now:GBF35_11770.

Phenylpropanoid biosynthesis
- beta-D-Glucosyl-2-coumarinate + H2O <=> 2-Coumarinate + beta-D-Glucose in the cytosol. Beta-D-Glucosyl-2-Coumarinate Glucohydrolase (EC 3.2.1.21), encoded by now:GBF35_11770.

Ascorbate and aldarate metabolism
- L-Ascorbate + Protein N-pros-phosphohistidine <=> L-Ascorbate 6-phosphate + Protein histidine in the cytosol. rxn07486 (EC 2.7.1.69), encoded by gvh:HMPREF9231_0676.

Histidine metabolism
- imidazole acetol-phosphate + L-Glutamate <=> L-histidinol-phosphate + 2-Oxoglutarate in the cytosol. 5-Amino-2-oxopentanoate:2-oxoglutarate aminotransferase (EC 2.6.1.9), encoded by gvh:HMPREF9231_0222.

superpathway of seleno-compound metabolism
- O-Acetyl-L-serine + Selenide <=> Selenocysteine + Acetate in the cytosol. O3-Acetyl-L-serine acetate-lyase (adding hydrogen sulfide) (EC 2.5.1.47), encoded by gva:HMPREF0424_0549 or pfla:Pflav_073950.

Styrene degradation
- Acrylamide + H2O => Acrylate + NH3 in the cytosol. Acrylamidase (EC 3.5.1.4), encoded by lagg:B0E33_10030 or vei:Veis_0353.

Chlorocyclohexane and chlorobenzene degradation
- Chloroacetic acid + H2O <=> H+ + Cl- + Glycolate in the cytosol. Chloroacetic acid halidohydrolase (EC 3.8.1.2, 3.8.1.3), encoded by gvg:HMPREF0421_20683.

Methane metabolism
- Glycerone-phosphate + Glyceraldehyde3-phosphate <=> D-fructose-1,6-bisphosphate in the cytosol. Fructose-Bisphosphate Aldolase, Putative (EC 4.1.2.13), encoded by gvg:HMPREF0421_20056.
- CO2 + 3 H+ + Reducedferredoxin <=> CO + H2O + Oxidizedferredoxin in the cytosol. carbon-monoxide,water:ferredoxin oxidoreductase (EC 1.2.7.4), encoded by cthm:CFE_0172.

cyanate degradation
- H+ + H2CO3 <=> H2O + CO2 in the cytosol. Carbonic acid hydro-lyase (EC 4.2.1.1), encoded by gvh:HMPREF9231_0030.

Limonene and pinene degradation
- (4S,7R)-4-Isopropenyl-7-methyl-2-oxo-oxepanone + H2O => (3S)-6-Hydroxy-3-isopropenyl-heptanoate + H+ in the cytosol. 4-isopropenyl-7-methyloxepan-2-one lactonohydrolase (EC 3.1.1.83), encoded by lmoi:VV02_08280.

Caprolactam degradation
- 2-Oxepanone + H2O => 6-Hydroxyhexanoate + H+ in the cytosol. epsilon-Caprolactone lactonohydrolase (EC 3.1.1.-, 3.1.1.17), encoded by lmoi:VV02_08280.

Synthesis and degradation of ketone bodies
- H2O + Acetyl-CoA + Acetoacetyl-CoA => CoA + H+ + HMG-CoA in the cytosol. Hydroxymethylglutaryl Coa Synthase, Mitochondrial (EC 2.3.3.10, 4.1.3.5), encoded by gvh:HMPREF9231_0430.

superpathway of ergosterol biosynthesis I
- NADH-P-OR-NOP + 2 Farnesyldiphosphate <=> Supraene + NAD(P)+ + 2 PPi + H+ in the cytosol. squalene synthase (EC 2.5.1.21), no gene assigned.

hypotaurine degradation
- Pyruvate + Hypotaurine <=> 2-sulfinoacetaldehyde + L-Alanine in the cytosol. rxn42436_c (EC 2.6.1.77), no gene assigned.
- 2-sulfinoacetaldehyde + H2O <=> Acetaldehyde + Sulfite in the cytosol. rxn44232_c, no gene assigned.

assimilatory sulfate reduction II
- 6 Oxidized-ferredoxins + 3 H2O + H2S <=> 6 Reduced-ferredoxins + 6 H+ + Sulfite in the cytosol. SULFITE-REDUCTASE-FERREDOXIN-RXN (EC 1.8.7.1), no gene assigned.

L-methionine biosynthesis IV (archaea)
- 3 H+ + H2S + L-Aspartate4-semialdehyde + 2 Reduced-ferredoxins <=> H2O + Homocysteine + 2 Oxidized-ferredoxins in the cytosol. rxn41427_c (EC 2.8.1.m), no gene assigned.

indole-3-acetate degradation
- O2 + 3 H+ + Anthranilate + NADH-P-OR-NOP <=> CO2 + NH3 + Catechol + NAD(P)+ in the cytosol. Anthranilate Hydroxylase (EC 1.14.12.1), no gene assigned.

superpathway of phospholipid biosynthesis I (bacteria)
- strcoa + Glycerol-3-phosphate <=> 1-octadecanoyl-sn-glycerol 3-phosphate + CoA in the cytosol. Acyl-Coa:Sn-Glycerol-3-Phosphate 1-O-Acyltransferase (EC 2.3.1.15), no gene assigned.

archaetidylserine and archaetidylethanolamine biosynthesis
- (2S)-2,3-bis{[(3R,7R,11R)-3,7,11,15-tetramethylhexadecyl]oxy}propyl phosphate + 16 Oxidized-ferredoxins <=> 2,3-Bis-O-(geranylgeranyl)glycerol 1-phosphate + 16 H+ + 16 Reduced-ferredoxins in the cytosol. rxn45744_c, no gene assigned.
- 8 NAD(P)+ + (2S)-2,3-bis{[(3R,7R,11R)-3,7,11,15-tetramethylhexadecyl]oxy}propyl phosphate <=> 8 H+ + 2,3-Bis-O-(geranylgeranyl)glycerol 1-phosphate + 8 NADH-P-OR-NOP in the cytosol. rxn46348_c (EC 1.3.1.101), no gene assigned.

pyoverdine I biosynthesis
- L-2,4-Diaminobutyrate + 2 N5-formyl-N5-hydroxy-L-ornithine + 11 ATP + L-Glutamate + L-Lysine + L-Arginine + 2 L-Serine + L-Tyrosine + 2 L-Threonine <=> ferribactin + H2O + 11 PPi + 11 AMP + 22 H+ in the cytosol. rxn42091_c, no gene assigned.
- 2 N5-formyl-N5-hydroxy-L-ornithine + L-Glutamate + L-Lysine + L-Arginine + 2 L-Serine + L-Tyrosine + 2 L-Threonine + L-2,4-Diaminobutyrate <=> ferribactin + 12 H2O in the cytosol. RXN-11126, no gene assigned.

cellulose degradation I (cellulosome)
- 3 H2O + Cellotetraose <=> 4 D-Glucose in the cytosol. rxn46555_c, no gene assigned.

poly(ribitol phosphate) wall teichoic acid biosynthesis I (B. subtilis)
- Undecaprenyl diphospho N-acetyl-glucosamine + UDP-N-acetyl-D-mannosamine <=> N-Acetyl-beta-D-mannosaminyl-1,4-N-acetyl-D- glucosaminyldiphosphoundecaprenol + UDP in the cytosol. Udp-N-Acetyl-D-Mannosamine:N-Acetyl-Beta-D-Glucosaminyldiphosphoundecaprenol Beta-1,4-N-Acetylmannosaminyltransferase (EC 2.4.1.187), no gene assigned.

Carotenoid biosynthesis
- 4,4'-Diaponeurosporene + 3 FADH2 => Dehydrosqualene + 3 FAD in the cytosol. 4,4'-Diapophytoene:Fad Oxidoreductase (EC 1.3.8.o), no gene assigned.
- Dehydrosqualene => 4,4'-Diaponeurosporene + 6 H+ in the cytosol. 4,4'-Diapophytoene:Fad Oxidoreductase (EC 1.3.8.2), no gene assigned.

L-proline biosynthesis II (from arginine)
- H2O + 2 H+ + Citrulline <=> CO2 + NH3 + Ornithine in the cytosol. L-Citrulline N5-carbamoyldihydrolase (EC 3.5.1.20), no gene assigned.

iron reduction and absorption
- 2 Fe2+ [extracellular] <=> 2 Fe2+ [cytosol]. RXN-9458.ce, no gene assigned.

hydrogen production I
- NAD + 2 H2 + 2 Oxidized-ferredoxins <=> NADH + 3 H+ + 2 Reduced-ferredoxins in the cytosol. bifurcating [FeFe] hydrogenase (EC 1.12.1.4), no gene assigned.